AGORA2 Enterococcus faecalis DAPTO 512: Thiamine metabolism
Organism: Enterococcus faecalis DAPTO 512
10 reactions and 19 genes.

reaction | equation | compartment | EC | gene rule | PMID
tRNA uracil 4-sulfurtransferase | Adenylyl-[ThiS protein] + S-sulfanylcysteine-[IscS protein] + NADPH ⇌ AMP + HS-[IscS protein] + NADP+ + Thiocarboxy-[ThiS protein] | cytosol | - | 749489.3.49_15.peg | -
thiazole phosphate synthesis | ATP + L-cysteine + 1-deoxy-D-xylulose 5-phosphate + L-tyrosine → 4-Hydroxy-benzyl alcohol + 4-Methyl-5-(2-phosphoethyl)-thiazole + L-alanine + AMP + CO2 + H2O + H+ + Diphosphate | cytosol | - | unknown genes and (HMPREF9492_RS14450 or WP_002356959.1 or WP_002360007.1 or HMPREF9492_RS16240 or WP_002368984.1) and unknown gene | -
thiamine-phosphate diphosphorylase | 2-Methyl-4-amino-5-hydroxymethylpyrimidine diphosphate + 4-Methyl-5-(2-phosphoethyl)-thiazole + H+ → Diphosphate + Thiamin monophosphate | cytosol | 2.5.1.3 | HMPREF9492_RS15945 | -
thiamine-phosphate kinase | ATP + Thiamin monophosphate → ADP + Thiamine diphosphate | cytosol | 2.7.4.16 | HMPREF9492_RS10080 or WP_002355777.1 | -
Thiamine-phosphate diphosphorylase | 2-Methyl-4-amino-5-hydroxymethylpyrimidine diphosphate + 4-Methyl-5-[2-(phosphonooxy)ethyl]-1,3-thiazole-2-carboxylate + 2 H+ ⇌ CO2 + Diphosphate + Thiamin monophosphate | cytosol | - | 749489.3.2412_5.peg | -
Thiamin Pyrophosphokinase (Ec 2.7.6.2) | ATP + Thiamin → AMP + H+ + Thiamine diphosphate | cytosol | 2.7.6.2 | HMPREF9492_RS08560 | -
thiaminase | H2O + Thiamin → 4-Amino-5-hydroxymethyl-2-methylpyrimidine + 4-Methyl-5-(2-hydroxyethyl)-thiazole + H+ | cytosol | 3.5.99.2 | HMPREF9492_RS07445 or (WP_002355352.1 or HMPREF9492_RS15570 or HMPREF9492_RS15645) | -
hydroxymethylpyrimidine kinase (ATP) | 4-Amino-5-hydroxymethyl-2-methylpyrimidine + ATP → 4-Amino-2-methyl-5-phosphomethylpyrimidine + ADP + H+ | cytosol | 2.7.1.49 | HMPREF9492_RS15950 | -
phosphomethylpyrimidine kinase | 4-Amino-2-methyl-5-phosphomethylpyrimidine + ATP → 2-Methyl-4-amino-5-hydroxymethylpyrimidine diphosphate + ADP | cytosol | 2.7.4.7 | 749489.3.2413_18.peg | -
hydroxyethylthiazole kinase | 4-Methyl-5-(2-hydroxyethyl)-thiazole + ATP → 4-Methyl-5-(2-phosphoethyl)-thiazole + ADP + H+ | cytosol | 2.7.1.50 | WP_002368793.1 or HMPREF9492_RS15940 | -

Genes: WP_002368793.1, HMPREF9492_RS15940, HMPREF9492_RS15950, 749489.3.2413_18.peg, 749489.3.49_15.peg, HMPREF9492_RS14450, WP_002356959.1, WP_002360007.1, HMPREF9492_RS16240, WP_002368984.1, HMPREF9492_RS08560, HMPREF9492_RS07445, WP_002355352.1, HMPREF9492_RS15570, HMPREF9492_RS15645, HMPREF9492_RS10080, WP_002355777.1, HMPREF9492_RS15945, 749489.3.2412_5.peg